Organism: Mus musculus
Category: Metabolic

## Description
A triglyceride (TG, triacylglycerol, TAG, or triacylglyceride) is an ester derived from glycerol and three fatty acids. Triglycerides are the main constituents of body fat in humans and other animals, as well as vegetable fat. They are also present in the blood to enable the bidirectional transference of adipose fat and blood glucose from the liver, and are a major component of human skin oils (Wikipedia). De novo biosynthesis of triglycerides is also known as the phosphatidic acid pathway, and it is mainly associated with the liver and adipose tissue. All membrane-localized enzymes are coloured dark green in the image. First, dihydroxyacetone phosphate (or glycerone phosphate) from glycolysis is used by the cytosolic enzyme glycerol-3-phosphate dehydrogenase [NAD(+)] to synthesize sn-glycerol 3-phosphate. Second, the mitochondrial outer membrane enzyme glycerol-3-phosphate acyltransferase esterifies an acyl-group to the sn-1 position of sn-glycerol 3-phosphate to form 1-acyl-sn-glycerol 3-phosphate (lysophosphatidic acid or LPA). The next three steps are localized to the endoplasmic reticulum membrane. The enzyme 1-acyl-sn-glycerol-3-phosphate acyltransferase converts LPA into phosphatidic acid (1,2-diacyl-sn-glycerol 3-phosphate) by esterifying an acyl-group to the sn-2 position of the glycerol backbone. Next, magnesium-dependent phosphatidate phosphatase catalyzes the conversion of phosphatidic acid into diacylglycerol. Last, the enzyme diacylglycerol O-acyltransferase synthesizes triacylglycerol from diacylglycerol and a fatty acyl-CoA.

## Reactions and transport
1. NADH + Dihydroxyacetone phosphate + Hydrogen Ion => NAD + Glycerol 3-phosphate; catalyst: Glycerol-3-phosphate dehydrogenase [NAD(+)], cytoplasmic (Gpd1)
2. Isoheneicosanoyl-CoA + Glycerol 3-phosphate => Coenzyme A + LPA(i-21:0/0:0); catalyst: Glycerol-3-phosphate acyltransferase 1, mitochondrial (Gpam)
3. Transport: LPA(i-21:0/0:0) [Mitochondrial Outer Membrane] => LPA(i-21:0/0:0) [Endoplasmic Reticulum Membrane]
4. Anteisopentadecanoyl-CoA + LPA(i-21:0/0:0) => Coenzyme A + PA(i-21:0/a-15:0); catalyst: 1-acyl-sn-glycerol-3-phosphate acyltransferase beta (Agpat2)
5. Water + PA(i-21:0/a-15:0) => DG(i-21:0/a-15:0/0:0) + Phosphate; catalyst: Phosphatidate phosphatase LPIN1 (Lpin1)
6. DG(i-21:0/a-15:0/0:0) + Isotetradecanoyl-CoA => Coenzyme A + TG(i-21:0/a-15:0/i-14:0); catalyst: Diacylglycerol O-acyltransferase 1 (Dgat1)

## Linked pathways
Glycolysis via Dihydroxyacetone phosphate

## Proteins
Diacylglycerol O-acyltransferase 1 (Dgat1, Q9Z2A7); Glycerol-3-phosphate acyltransferase 1, mitochondrial (Gpam, Q61586); Phosphatidate phosphatase LPIN1 (Lpin1, Q91ZP3); 1-acyl-sn-glycerol-3-phosphate acyltransferase beta (Agpat2, Q8K3K7); Glycerol-3-phosphate dehydrogenase [NAD(+)], cytoplasmic (Gpd1, P13707)

## Metabolites
Anteisopentadecanoyl-CoA; Coenzyme A; DG(i-21:0/a-15:0/0:0); Dihydroxyacetone phosphate; Glycerol 3-phosphate; Hydrogen Ion; Isoheneicosanoyl-CoA; Isotetradecanoyl-CoA; LPA(i-21:0/0:0); NAD; NADH; PA(i-21:0/a-15:0); Phosphate; TG(i-21:0/a-15:0/i-14:0); Water

Pathway: De Novo Triacylglycerol Biosynthesis TG(i-21:0/a-15:0/i-14:0) (SMP0104093, PW105133)